Path2Models BMID000000142684: Biosynthesis of ansamycins
Organism: Desulfosporosinus acidiphilus (strain DSM 22704 / JCM 16185 / SJ4)
1 reaction and 2 genes.
The model assigns no subsystems; reactions are grouped by the KEGG pathway of their KEGG reaction, so a group may be only a fragment of its pathway. Arrows are two-way because the pipeline did not curate directions.

- sedoheptulose 7-phosphate(2-) + 1-deoxy-1-imino-D-erythrose 4-phosphate <=> 3-amino-3-deoxy-D-fructose 6-phosphate + D-ribose 5-phosphate in the intracellular. sedoheptulose-7-phosphate:D-glyceraldehyde-3-phosphate glycolaldehydetransferase (EC 2.2.1.-, 2.2.1.1), encoded by Desaci_4601 or Desaci_4602.

Genes: Desaci_4601, Desaci_4602